One subsystem of AGORA2 Bacillus cereus BDRD ST26, a genome-scale metabolic model of Bacillus cereus BDRD ST26, version 2.01: 5 reactions and 6 genes.

1. salicylate,NADH:oxygen oxidoreductase, EC 1.14.13.1
   4-Hydroxymethylsalicylate + 2 proton + Nicotinamide adenine dinucleotide - reduced + O2 → 4-Hydroxymethylcatechol + Carbon dioxide + Water + Nicotinamide adenine dinucleotide  (cytosol)
   Genes: BCERE0013_RS04215 or BCERE0013_RS10330
   MetaNetX MNXR74932

2. salicylate,NADH:oxygen oxidoreductase, EC 1.14.13.1
   2 proton + m-Cresotic acid + Nicotinamide adenine dinucleotide - reduced + O2 → 4-Methylcatechol + Carbon dioxide + Water + Nicotinamide adenine dinucleotide  (cytosol)
   Genes: BCERE0013_RS10330 or BCERE0013_RS04215
   MetaNetX MNXR60327

3. Spore photoproduct lyase (EC 4.1.99.-)
   2-Methylnaphthalene + Fumarate → Naphthyl-2-methyl-succinic acid  (cytosol)
   Genes: WP_000802117.1 or BCERE0013_RS20295
   MetaNetX MNXR74911

4. Acetyl-CoA:acetoacetyl-CoA transferase, alpha subunit (EC 2.8.3.8), EC 2.8.3.-
   Naphthyl-2-methyl-succinic acid + Succinyl-CoA ⇌ Naphthyl-2-methyl-succinyl-CoA + Succinate  (cytosol)
   Genes: BCERE0013_RS10790 and BCERE0013_RS10785
   MetaNetX MNXR74912

5. salicylate,NADH:oxygen oxidoreductase, EC 1.14.13.1
   3-Methylsalicylate + 2 proton + Nicotinamide adenine dinucleotide - reduced + O2 → 3-Methylcatechol + Carbon dioxide + Water + Nicotinamide adenine dinucleotide  (cytosol)
   Genes: BCERE0013_RS04215 or BCERE0013_RS10330
   MetaNetX MNXR60320

Subsystem: Naphthalene degradation